One subsystem of blankName (saracardoso/Metabolic_Models), a genome-scale metabolic model of Homo sapiens: 104 reactions and 138 genes.

- ADP + H2O → AMP + H+ + Pi in the cytosol. MAR03998 (EC 3.6.1.5, 3.6.1.6), encoded by ENTPD2 or ENTPD1 or ENTPD3 or CANT1 or ENTPD5 or ENTPD8 or ENTPD4 or ENTPD6. PMID 11278936. Rhea 61437, 61436; KEGG R00122; MetaNetX MNXR96129. Closed in the default model.
- ATP → cAMP + PPi in the cytosol. MAR04000 (EC 4.6.1.1, 4.6.1.2), encoded by (GUCY1B1 and GUCY1A1) or GUCY2C or ADCY2 or GUCY2F or ADCY7 or ADCY4 or GUCY2D or ADCY3 or ADCY10 or GUCY1A2 or ADCY8 or NPR2 or ADCY9 or ADCY1 or NPR1 or ADCY5 or ADCY6. PMID 10966920, 15659711. KEGG R00089; MetaNetX MNXR95444.
- cAMP + H2O → AMP + H+ in the cytosol. MAR04014 (EC 3.1.4.17), encoded by PDE4A or PDE8A or PDE6C or PDE4C or PDE10A or PDE8B or PDE4D or PDE1A or PDE1B or PDE11A or PDE6A or PDE6B or IL18BP or PDE5A or PDE6H or PDE3B or PDE1C or PDE6D or PDE9A or PDE7B or PDE3A or PDE4B or PDE6G or PDE2A or PDE7A. PMID 10441464, 11368177, 14604994, 17324123, 3007144. KEGG R00191; MetaNetX MNXR95886. Closed in the default model.
- 2 ADP ⇌ AMP + ATP in the cytosol. MAR04002 (EC 2.7.4.3), encoded by AK2 or AK6 or AK1 or AK7 or AK3 or AK5 or AK9 or AK4 or AK8 or TAF9. PMID 16798851, 1969292, 211388, 6182143, 6244157. Rhea 12976, 12973; KEGG R00127; MetaNetX MNXR95450.
- 2 ADP → AMP + ATP in the mitochondria. MAR04004 (EC 2.7.4.3), encoded by AK2 or AK6 or AK1 or AK7 or AK3 or AK5 or AK9 or AK4 or AK8 or TAF9. PMID 16798851, 1969292, 211388, 6182143, 6244157. Rhea 12976, 12973; KEGG R00127; MetaNetX MNXR95450. Closed in the default model.
- AMP + H2O → adenosine + Pi in the cytosol. MAR04010 (EC 3.1.3.5), encoded by ACP3 or NT5C2 or NT5C1A or NT5C3A or NT5C or NT5E or NT5C3B or RBAK or NT5C1B or NT5M or NT5C1B-RDH14. PMID 1550832. Rhea 29376, 29375; KEGG R00183; MetaNetX MNXR102037. Closed in the default model.
- adenosine + ATP → ADP + AMP + H+ in the cytosol. MAR04012 (EC 2.7.1.20, 2.7.1.74), encoded by ADK or DCK. PMID 132087, 3030413, 6315069. Rhea 20825, 20824; KEGG R00185; MetaNetX MNXR95456.
- adenosine + H2O → inosine + NH3 in the cytosol. MAR04481 (EC 3.5.4.4), encoded by ADA2 or ADA. PMID 15016824. KEGG R01560; MetaNetX MNXR95432.
- inosine + Pi ⇌ hypoxanthine + ribose-1-phosphate in the cytosol. MAR04574 (EC 2.4.2.1), encoded by PNP. PMID 2301, 37803. KEGG R01863; MetaNetX MNXR103347.
- IMP + PPi ⇌ hypoxanthine + PRPP in the cytosol. MAR04418 (EC 2.4.2.8), encoded by HPRT1. PMID 16861950. KEGG R01132; MetaNetX MNXR100752.
- H2O + hypoxanthine + NAD+ → H+ + NADH + xanthine in the cytosol. MAR04519 (EC 1.17.1.4), encoded by XDH. PMID 2713424, 8248161. Rhea 24671, 24670; KEGG R01768; MetaNetX MNXR100747.
- H2O + NAD+ + xanthine → H+ + NADH + urate in the cytosol. MAR04646 (EC 1.17.1.4), encoded by XDH. PMID 11246119, 12632927. Rhea 16670, 16669; KEGG R02103; MetaNetX MNXR105225.
- H2O2 + urate → alloxan + 2 H+ + urea in the cytosol. MAR06602 (EC 1.11.1.7), encoded by PRDX6 or EPX or PXDN or PXDNL or LPO. PMID 10600166. MetaNetX MNXR103755. Closed in the default model.
- H2O + O2 + urate ⇌ 5-hydroxyisourate + H2O2 in the cytosol. MAR06611 (EC 1.7.3.3), no gene assigned. Rhea 21371, 21368; KEGG R02106; MetaNetX MNXR105144.
- 5-hydroxyisourate + H2O → allantoin + CO2 in the cytosol. MAR06610, no gene assigned. PMID 8248161, 11342423.
- urate → H+ + urate radical in the cytosol. RE2591C (EC 2.5.1.18), no gene assigned. PMID 8325534. Closed in the default model.
- H2O + urate radical → hydroxide + urate in the cytosol. MAR06605, no gene assigned. PMID 8325534. Closed in the default model.
- ascorbate + urate radical → monodehydroascorbate + urate in the cytosol. MAR06606, no gene assigned. PMID 8325534. Closed in the default model.
- H2O + urate radical → hydroxyl radical + urate in the cytosol. MAR06607, no gene assigned. Closed in the default model.
- H2O + O2 + xanthine → H2O2 + urate in the cytosol. MAR04649 (EC 1.17.3.2), encoded by XDH. PMID 16087479, 1643670, 16756494, 18600557, 8343533. Rhea 21133, 21132; KEGG R02107; MetaNetX MNXR105228.
- Pi + xanthosine ⇌ ribose-1-phosphate + xanthine in the cytosol. MAR04663 (EC 2.4.2.1), encoded by PNP. PMID 2301, 37803. KEGG R02297; MetaNetX MNXR103349.
- guanosine + Pi ⇌ guanine + ribose-1-phosphate in the cytosol. MAR04651 (EC 2.4.2.15, 2.4.2.1), encoded by PNP. PMID 2301, 37803. KEGG R02147; MetaNetX MNXR103345.
- GMP + PPi ⇌ guanine + PRPP in the cytosol. MAR04452 (EC 2.4.2.8), encoded by HPRT1. PMID 15178494, 17081813, 7402756. KEGG R01229; MetaNetX MNXR100409.
- guanine + H2O → NH3 + xanthine in the cytosol. MAR04518 (EC 3.5.4.3), encoded by GDA. PMID 10348987, 14342518, 16742482, 4821397, 4822729, 950009. KEGG R01676; MetaNetX MNXR100464. Closed in the default model.
- PRPP + xanthine → PPi + xanthosine-5-phosphate in the cytosol. MAR04664 (EC 2.4.2.22), encoded by HPRT1. KEGG R02142.
- ATP + glutamine + H2O + xanthosine-5-phosphate → AMP + glutamate + GMP + 2 H+ + PPi in the cytosol. MAR04046 (EC 6.3.5.2), encoded by GMPS. PMID 3436958, 6260205, 8089153. Rhea 11681, 11680; KEGG R01231; MetaNetX MNXR100384.
- ADP + GDP ⇌ ATP + GMP in the cytosol. MAR04020 (EC 2.7.4.8), encoded by GUK1. PMID 8663313. Rhea 20783, 20780; KEGG R00332; MetaNetX MNXR100144.
- GMP + H+ + NADPH → IMP + NADP+ + NH3 in the cytosol. MAR04419 (EC 1.7.1.7), encoded by GMPR2 or GMPR. PMID 12009299, 12669231. KEGG R01134; MetaNetX MNXR100382. Closed in the default model.
- FAICAR ⇌ H2O + IMP in the cytosol. MAR04038 (EC 3.5.4.10), encoded by ATIC. PMID 8567683, 9332377. KEGG R01127; MetaNetX MNXR100783.
- H2O + IMP + NAD+ → H+ + NADH + xanthosine-5-phosphate in the cytosol. MAR04040 (EC 1.1.1.205), encoded by IMPDH1 or IMPDH2. PMID 4371273. KEGG R01130; MetaNetX MNXR100830.
- ATP + NH3 + xanthosine-5-phosphate → AMP + GMP + H+ + PPi in the cytosol. MAR04453 (EC 6.3.4.1), encoded by GMPS. PMID 6260205, 6698284, 7559506, 7706277, 8089153. KEGG R01230; MetaNetX MNXR100383.
- GMP + H2O → guanosine + Pi in the cytosol. MAR04449 (EC 3.1.3.5), encoded by ACP3 or NT5C2 or NT5C1A or NT5C3A or NT5C or NT5E or NT5C3B or RBAK or NT5C1B or NT5M or NT5C1B-RDH14. PMID 10899995. Rhea 27715, 27714; KEGG R01227; MetaNetX MNXR100381. Closed in the default model.
- H2O + xanthosine-5-phosphate → Pi + xanthosine in the cytosol. MAR04705 (EC 3.1.3.5), encoded by ACP3 or NT5C2 or NT5C1A or NT5C3A or NT5C or NT5E or NT5C3B or RBAK or NT5C1B or NT5M or NT5C1B-RDH14. PMID 11690631, 17405878, 6284244, 7999131. KEGG R02719; MetaNetX MNXR102029.
- aspartate + GTP + IMP → adenylosuccinate + GDP + 2 H+ + Pi in the cytosol. MAR04042 (EC 6.3.4.4), encoded by ADSS2 or ADSS1. PMID 1592113. KEGG R01135; MetaNetX MNXR95495.
- AMP + fumarate ⇌ adenylosuccinate in the cytosol. MAR04412 (EC 4.3.2.2), encoded by TNRC6B or ADSL. PMID 1872474. KEGG R01083; MetaNetX MNXR95493.
- H2O + IMP → inosine + Pi in the cytosol. MAR04417 (EC 3.1.3.5), encoded by ACP3 or NT5C2 or NT5C1A or NT5C3A or NT5C or NT5E or NT5C3B or RBAK or NT5C1B or NT5M or NT5C1B-RDH14. PMID 11690631, 7999131. Rhea 27719, 27718; KEGG R01126; MetaNetX MNXR102030. Closed in the default model.
- ATP + inosine → ADP + H+ + IMP in the cytosol. Insosine Kinase, no gene assigned. Rhea 21141, 21140; MetaNetX MNXR100845. Closed in the default model.
- 2-deoxy-D-ribose-1-phosphate + guanine ⇌ deoxyguanosine + Pi in the cytosol. MAR04603 (EC 2.4.2.1, 2.4.2.4), encoded by TYMP or PNP. PMID 2301, 37803. KEGG R01969; MetaNetX MNXR103346.
- ATP + deoxyguanosine → ADP + dGMP + H+ in the cytosol. MAR04600 (EC 2.7.1.113), encoded by DGUOK. PMID 15748706. KEGG R01967; MetaNetX MNXR97323.
- dGMP + H2O → deoxyguanosine + Pi in the cytosol. MAR04602 (EC 3.1.3.5), encoded by ACP3 or NT5C2 or NT5C1A or NT5C3A or NT5C or NT5E or NT5C3B or RBAK or NT5C1B or NT5M or NT5C1B-RDH14. PMID 11690631, 17405878, 6284244, 7999131. KEGG R01968; MetaNetX MNXR102038. Closed in the default model.
- ADP + dGDP ⇌ ATP + dGMP in the cytosol. MAR05353 (EC 2.7.4.8), encoded by GUK1. PMID 164875, 211390, 3024975, 4307347, 5552394. Rhea 12700, 12697; KEGG R02090; MetaNetX MNXR97320.
- AMP + PPi ⇌ adenine + PRPP in the cytosol. MAR04085 (EC 2.4.2.7), encoded by APRT. PMID 6778226, 692402. Rhea 16612, 16609; KEGG R00190; MetaNetX MNXR95482.
- 2-deoxy-D-ribose-1-phosphate + adenine ⇌ deoxyadenosine + Pi in the cytosol. MAR04695 (EC 2.4.2.1, 2.4.2.4), encoded by TYMP or PNP. PMID 2301, 37803. KEGG R02557; MetaNetX MNXR103344.
- deoxyadenosine + H2O → deoxyinosine + NH3 in the cytosol. MAR04694 (EC 3.5.4.4), encoded by ADA2 or ADA. PMID 12381379, 4625871, 9388. KEGG R02556; MetaNetX MNXR97076.
- 2-deoxy-D-ribose-1-phosphate + hypoxanthine ⇌ deoxyinosine + Pi in the cytosol. MAR04709 (EC 2.4.2.1, 2.4.2.4), encoded by TYMP or PNP. PMID 2301, 37803. KEGG R02748; MetaNetX MNXR103348.
- adenine + H2O → hypoxanthine + NH3 in the cytosol. MAR09797, no gene assigned. KEGG R01244. Closed in the default model.
- H2O + hypoxanthine + O2 → H2O2 + xanthine in the cytosol. MAR04520 (EC 1.17.3.2), encoded by XDH. PMID 11993848, 1643670, 3010873, 8343533. KEGG R01769; MetaNetX MNXR105229.
- glutamine + H2O + PRPP → 5-phosphoribosylamine + glutamate + PPi in the cytosol. MAR04406 (EC 2.4.2.14), encoded by PPAT. PMID 447621, 8380692. Rhea 14907, 14905; KEGG R01072; MetaNetX MNXR100287.
- 5-phosphoribosylamine + ATP + glycine → ADP + GAR + H+ + Pi in the cytosol. MAR04799 (EC 6.3.4.13), encoded by GART. PMID 8299947. KEGG R04144; MetaNetX MNXR103139.
- adenosine + GTP → AMP + GDP + H+ in the cytosol. Adenosine Kinase, no gene assigned. PMID 16816105, 17403938. Rhea 52533, 52532; MetaNetX MNXR95457. Closed in the default model.
- adenosine + dGTP → AMP + dGDP + H+ in the cytosol. Adenosine Kinase, no gene assigned. PMID 16816105, 17403938. Rhea 52537, 52536; MetaNetX MNXR95458. Closed in the default model.
- dGDP + H+ + PEP → dGTP + pyruvate in the cytosol. MAR04573 (EC 2.7.1.40), encoded by PKM or PKLR. PMID 1009117, 7154942. Rhea 30793, 30791; KEGG R01858; MetaNetX MNXR95613. Closed in the default model.
- ADP + dGTP → ATP + dGDP in the cytosol. MAR04570 (EC 2.7.4.6), encoded by NME1-NME2 or NME3 or NME4 or NME5 or NME7 or NME6 or NME1 or NME2. PMID 11768308, 2546816, 2832402. Rhea 27693, 27690; KEGG R01857; MetaNetX MNXR96118. Closed in the default model.
- AMP + H2O → adenosine + Pi in the extracellular. MAR04081 (EC 3.1.3.5), encoded by ACP3 or NT5C2 or NT5C1A or NT5C3A or NT5C or NT5E or NT5C3B or RBAK or NT5C1B or NT5M or NT5C1B-RDH14. PMID 1550832. Rhea 29376, 29375; KEGG R00183; MetaNetX MNXR102037. Closed in the default model.
- adenosine + H2O → inosine + NH3 in the extracellular. MAR04482 (EC 3.5.4.4), encoded by ADA2 or ADA. PMID 15016824. KEGG R01560; MetaNetX MNXR95432.
- AMP + H2O → adenosine + Pi in the mitochondria. MAR04082 (EC 3.1.3.5), encoded by ACP3 or NT5C2 or NT5C1A or NT5C3A or NT5C or NT5E or NT5C3B or RBAK or NT5C1B or NT5M or NT5C1B-RDH14. PMID 1550832. Rhea 29376, 29375; KEGG R00183; MetaNetX MNXR102037. Closed in the default model.
- GTP → cGMP + PPi in the cytosol. MAR04022 (EC 4.6.1.1, 4.6.1.2), encoded by (GUCY1B1 and GUCY1A1) or GUCY2C or ADCY2 or GUCY2F or ADCY7 or ADCY4 or GUCY2D or ADCY3 or ADCY10 or GUCY1A2 or ADCY8 or NPR2 or ADCY9 or ADCY1 or NPR1 or ADCY5 or ADCY6. PMID 11952099. KEGG R00434; MetaNetX MNXR100463.
- cGMP + H2O → GMP + H+ in the cytosol. MAR04048 (EC 3.1.4.17, 3.1.4.35), encoded by PDE4A or PDE8A or PDE6C or PDE4C or PDE10A or PDE8B or PDE4D or PDE1A or PDE1B or PDE11A or PDE6A or PDE6B or IL18BP or PDE5A or PDE6H or PDE3B or PDE1C or PDE6D or PDE9A or PDE7B or PDE3A or PDE4B or PDE6G or PDE2A or PDE7A. PMID 14604994. KEGG R01234; MetaNetX MNXR100078. Closed in the default model.
- AMP + H2O → IMP + NH3 in the cytosol. MAR04080 (EC 3.5.4.17, 3.5.4.6), encoded by AMPD2 or AMPD1 or AMPD3. PMID 12482028, 7034783. KEGG R00181; MetaNetX MNXR95824.
- AMP + PPi ⇌ adenine + PRPP in the extracellular. MAR04086 (EC 2.4.2.7), encoded by APRT. PMID 6778226, 692402. Rhea 16612, 16609; KEGG R00190; MetaNetX MNXR95482.
- GDP + H2O → GMP + H+ + Pi in the extracellular. MAR04134 (EC 3.6.1.5, 3.6.1.6, 3.6.1.42), encoded by ENTPD2 or ENTPD1 or ENTPD3 or CANT1 or ENTPD5 or ENTPD8 or ENTPD4 or ENTPD6. PMID 8529670. Rhea 22157, 22156; KEGG R00328; MetaNetX MNXR101928.
- GMP + H2O → guanosine + Pi in the extracellular. MAR04450 (EC 3.1.3.5), encoded by ACP3 or NT5C2 or NT5C1A or NT5C3A or NT5C or NT5E or NT5C3B or RBAK or NT5C1B or NT5M or NT5C1B-RDH14. PMID 10899995. Rhea 27715, 27714; KEGG R01227; MetaNetX MNXR100381.
- ADP + GDP ⇌ ATP + GMP in the mitochondria. MAR04135 (EC 2.7.4.8), encoded by GUK1. PMID 8663313. Rhea 20783, 20780; KEGG R00332; MetaNetX MNXR100144.
- ADP + GMP + H+ → ATP + guanosine in the mitochondria. MAR04451 (EC 2.7.1.73), no gene assigned. Rhea 27712, 27710; KEGG R01228; MetaNetX MNXR100432.
- GTP + H2O → GMP + H+ + PPi in the cytosol. MAR04168 (EC 3.6.1.19, 3.6.1.8), encoded by ITPA. PMID 11278832, 4310599. Rhea 29392, 29391; KEGG R00426; MetaNetX MNXR102052.
- GDP + H+ + PEP → GTP + pyruvate in the cytosol. MAR04171 (EC 2.7.1.40), encoded by PKM or PKLR. PMID 1009117, 7154942. Rhea 30297, 30295; KEGG R00430; MetaNetX MNXR100460. Closed in the default model.
- H2O + ITP → H+ + IDP + Pi in the extracellular. MAR04290 (EC 3.6.1.5), encoded by ENTPD1 or ENTPD3 or ENTPD8. PMID 15652174, 16752921, 17095758. Rhea 28331, 28330; KEGG R00719; MetaNetX MNXR100892. Closed in the default model.
- glucose + ITP → glucose-6-phosphate + H+ + IDP in the cytosol. MAR04486 (EC 2.7.1.1), encoded by HKDC1 or HK1 or HK2 or HK3. PMID 16906315, 7061426, 7150652, 8717435. KEGG R00725; MetaNetX MNXR105324. Closed in the default model.
- fructose + ITP → fructose-6-phosphate + H+ + IDP in the cytosol. MAR04488 (EC 2.7.1.1), encoded by HKDC1 or HK1 or HK2 or HK3. PMID 16906315, 7061426, 7150652, 8717435. KEGG R00876; MetaNetX MNXR105326. Closed in the default model.
- ITP + mannose → H+ + IDP + mannose-6-phosphate in the cytosol. MAR04492 (EC 2.7.1.1), encoded by HKDC1 or HK1 or HK2 or HK3. PMID 16906315, 7061426, 7150652, 8717435. KEGG R01327; MetaNetX MNXR105328. Closed in the default model.
- glucosamine + ITP → glucosamine-6-phosphate + H+ + IDP in the cytosol. MAR04495 (EC 2.7.1.1), encoded by HKDC1 or HK1 or HK2 or HK3. PMID 16906315, 7061426, 7150652, 8717435. KEGG R01964; MetaNetX MNXR105330. Closed in the default model.
- ATP + thioredoxin → dATP + H2O + oxidized thioredoxin in the cytosol. MAR04611 (EC 1.17.4.1), encoded by (RRM2B and TXN2 and RRM1 and RRM2) or (RRM2B and TXN and RRM1 and RRM2). PMID 6121703, 8074691. KEGG R02014; MetaNetX MNXR104060, MNXR104070.
- dATP + glucose → dADP + glucose-6-phosphate + H+ in the cytosol. MAR04487 (EC 2.7.1.1), encoded by HKDC1 or HK1 or HK2 or HK3. PMID 16906315, 7061426, 7150652, 8717435. KEGG R01139; MetaNetX MNXR105325. Closed in the default model.
- dADP + H+ + PEP → dATP + pyruvate in the cytosol. MAR04421 (EC 2.7.1.40), encoded by PKM or PKLR. PMID 1009117, 7154942. Rhea 30729, 30727; KEGG R01138; MetaNetX MNXR97145. Closed in the default model.
- dATP + fructose → dADP + fructose-6-phosphate + H+ in the cytosol. MAR04489 (EC 2.7.1.1), encoded by HKDC1 or HK1 or HK2 or HK3. PMID 16906315, 7061426, 7150652, 8717435. KEGG R01140; MetaNetX MNXR105327. Closed in the default model.
- ADP + dADP → ATP + dAMP in the cytosol. MAR04480 (EC 2.7.4.11, 2.7.4.3), encoded by AK2 or ACADVL or AK6 or ACOX3 or AK1 or ACADM or AK7 or AK3 or ACAD8 or AK5 or AK9 or AK4 or AK8 or ACAD9. PMID 11768308. Rhea 23103, 23100; KEGG R01547; MetaNetX MNXR96117. Closed in the default model.
- dAMP + H2O → deoxyadenosine + Pi in the cytosol. MAR04632 (EC 3.1.3.5), encoded by ACP3 or NT5C2 or NT5C1A or NT5C3A or NT5C or NT5E or NT5C3B or RBAK or NT5C1B or NT5M or NT5C1B-RDH14. PMID 11690631, 17405878, 6284244, 7999131. KEGG R02088; MetaNetX MNXR102036. Closed in the default model.
- dATP + mannose → dADP + H+ + mannose-6-phosphate in the cytosol. MAR04493 (EC 2.7.1.1), encoded by HKDC1 or HK1 or HK2 or HK3. PMID 16906315, 7061426, 7150652, 8717435. KEGG R01330; MetaNetX MNXR105329. Closed in the default model.
- dATP + glucosamine → dADP + glucosamine-6-phosphate + H+ in the cytosol. MAR04496 (EC 2.7.1.1), encoded by HKDC1 or HK1 or HK2 or HK3. PMID 16906315, 7061426, 7150652, 8717435. KEGG R01965; MetaNetX MNXR105331.
- ADP + dATP → ATP + dADP in the cytosol. MAR04044 (EC 2.7.4.6), encoded by NME1-NME2 or NME3 or NME4 or NME5 or NME7 or NME6 or NME1 or NME2. PMID 11768308. Rhea 27677, 27674; KEGG R01137; MetaNetX MNXR101940. Closed in the default model.
- ADP + thioredoxin → dADP + H2O + oxidized thioredoxin in the cytosol. MAR04612 (EC 1.17.4.1), encoded by (RRM2B and TXN2 and RRM1 and RRM2) or (RRM2B and TXN and RRM1 and RRM2). PMID 6121703, 8074691. KEGG R02017; MetaNetX MNXR104060.
- GTP + thioredoxin → dGTP + H2O + oxidized thioredoxin in the cytosol. MAR04614 (EC 1.17.4.1), encoded by (RRM2B and TXN2 and RRM1 and RRM2) or (RRM2B and TXN and RRM1 and RRM2). PMID 6121703, 8074691. KEGG R02020; MetaNetX MNXR104060, MNXR104073.
- GDP + thioredoxin → dGDP + H2O + oxidized thioredoxin in the cytosol. MAR04615 (EC 1.17.4.1), encoded by (RRM2B and TXN2 and RRM1 and RRM2) or (RRM2B and TXN and RRM1 and RRM2). PMID 6121703, 8074691. KEGG R02019; MetaNetX MNXR104060, MNXR104062.
- CTP + thioredoxin → dCTP + H2O + oxidized thioredoxin in the cytosol. MAR04617 (EC 1.17.4.1), encoded by (RRM2B and TXN2 and RRM1 and RRM2) or (RRM2B and TXN and RRM1 and RRM2). PMID 6121703, 8074691. KEGG R02022; MetaNetX MNXR104060, MNXR104076.
- thioredoxin + UTP → dUTP + H2O + oxidized thioredoxin in the cytosol. MAR04618 (EC 1.17.4.1), encoded by (RRM2B and TXN2 and RRM1 and RRM2) or (RRM2B and TXN and RRM1 and RRM2). PMID 6121703, 8074691. KEGG R02023; MetaNetX MNXR104060, MNXR104079.
- CDP + thioredoxin → dCDP + H2O + oxidized thioredoxin in the cytosol. MAR04619 (EC 1.17.4.1), encoded by (RRM2B and TXN2 and RRM1 and RRM2) or (RRM2B and TXN and RRM1 and RRM2). PMID 6121703, 8074691. KEGG R02024; MetaNetX MNXR104060, MNXR104064.
- thioredoxin + UDP → dUDP + H2O + oxidized thioredoxin in the cytosol. MAR04621 (EC 1.17.4.1), encoded by (RRM2B and TXN2 and RRM1 and RRM2) or (RRM2B and TXN and RRM1 and RRM2). PMID 6121703, 8074691. KEGG R02018; MetaNetX MNXR104060, MNXR104066.
- 5-phosphoribosyl-4-carboxy-5-aminoimidazole + H+ ⇌ AIR + CO2 in the cytosol. MAR04804 (EC 4.1.1.21), encoded by PAICS. PMID 4772278. KEGG R04209; MetaNetX MNXR108735, MNXR95646.
- ATP + glutamine + H2O + N-formyl-GAR → 5-phosphoribosylformylglycinamidine + ADP + glutamate + H+ + Pi in the cytosol. MAR04808 (EC 6.3.5.3), encoded by PFAS. PMID 6722784. KEGG R04463; MetaNetX MNXR103165, MNXR108904.
- 5-phosphoribosylformylglycinamidine + ATP → ADP + AIR + 2 H+ + Pi in the cytosol. MAR04802 (EC 6.3.3.1), encoded by GART. PMID 4084560. KEGG R04208; MetaNetX MNXR103157, MNXR108734.
- 5-phosphoribosyl-4-carboxy-5-aminoimidazole + aspartate + ATP → ADP + H+ + Pi + SAICAR in the cytosol. MAR04810 (EC 6.3.2.6), encoded by PAICS. PMID 17224163. KEGG R04591; MetaNetX MNXR103158, MNXR108987.
- AICAR + fumarate ⇌ SAICAR in the cytosol. MAR04812 (EC 4.3.2.2), encoded by TNRC6B or ADSL. PMID 1872474. KEGG R04559; MetaNetX MNXR108966, MNXR95494.
- 10-formyl-THF + AICAR ⇌ FAICAR + THF in the cytosol. MAR04814 (EC 2.1.2.3), encoded by ATIC. PMID 11381136. KEGG R04560; MetaNetX MNXR95639.
- GTP + uridine → GDP + H+ + UMP in the cytosol. MAR05301 (EC 2.7.1.48), encoded by UCK1 or UCK2 or UCKL1. Rhea 27651, 27650; KEGG R00968; MetaNetX MNXR105163.
- H2O2 + urate → alloxan + 2 H+ + urea in the extracellular. MAR06603 (EC 1.11.1.7), encoded by PRDX6 or EPX or PXDN or PXDNL or LPO. PMID 10600166. MetaNetX MNXR103755. Closed in the default model.
- ADP-ribose + H2O → AMP + 2 H+ + ribose-5-phosphate in the cytosol. MAR07144 (EC 3.6.1.13, 3.6.1.53), encoded by TRPM2 or NUDT5 or ADPRM or NUDT9. KEGG R01054; MetaNetX MNXR106807, MNXR95480. Closed in the default model.
- H2O + hypoxanthine + O2 → H2O2 + xanthine in the peroxisome. MAR08755 (EC 1.17.3.2), encoded by XDH. KEGG R01769; MetaNetX MNXR105229.
- H2O + NAD+ + xanthine → H+ + NADH + urate in the peroxisome. MAR04648 (EC 1.17.1.4), encoded by XDH. PMID 11246119, 12632927. Rhea 16670, 16669; KEGG R02103; MetaNetX MNXR105225.
- H2O + O2 + xanthine → H2O2 + urate in the peroxisome. MAR04650 (EC 1.17.3.2), encoded by XDH. PMID 16087479, 1643670, 16756494, 18600557, 8343533. Rhea 21133, 21132; KEGG R02107; MetaNetX MNXR105228.
- ADP + GTP → ATP + GDP in the cytosol. MAR04016 (EC 2.7.4.6), encoded by NME1-NME2 or NME3 or NME4 or NME5 or NME7 or NME6 or NME1 or NME2. PMID 11768308. Rhea 27689, 27686; KEGG R00330; MetaNetX MNXR96119. Closed in the default model.
- ADP + GTP → ATP + GDP in the mitochondria. MAR04018 (EC 2.7.4.6), encoded by NME1-NME2 or NME3 or NME4 or NME5 or NME7 or NME6 or NME1 or NME2. PMID 11768308. Rhea 27689, 27686; KEGG R00330; MetaNetX MNXR96119. Closed in the default model.
- ADP + ITP → ATP + IDP in the cytosol. MAR04291 (EC 2.7.4.6), encoded by NME1-NME2 or NME3 or NME4 or NME5 or NME7 or NME6 or NME1 or NME2. PMID 11768308. Rhea 30350, 30347; KEGG R00722; MetaNetX MNXR101941. Closed in the default model.
- ADP + dATP → ATP + dADP in the mitochondria. MAR04420 (EC 2.7.4.6), encoded by NME1-NME2 or NME3 or NME4 or NME5 or NME7 or NME6 or NME1 or NME2. PMID 11768308. Rhea 27676, 27674; KEGG R01137; MetaNetX MNXR101940. Closed in the default model.
- ADP + dGTP → ATP + dGDP in the mitochondria. MAR04572 (EC 2.7.4.6), encoded by NME1-NME2 or NME3 or NME4 or NME5 or NME7 or NME6 or NME1 or NME2. PMID 11768308, 2546816, 2832402. Rhea 27692, 27690; KEGG R01857; MetaNetX MNXR96118.

Genes: ENTPD2, ENTPD1, ENTPD3, CANT1, ENTPD5, ENTPD8, ENTPD4, ENTPD6, GUCY1B1, GUCY1A1, GUCY2C, ADCY2, GUCY2F, ADCY7, ADCY4, GUCY2D, ADCY3, ADCY10, GUCY1A2, ADCY8, NPR2, ADCY9, ADCY1, NPR1, ADCY5, ADCY6, AK2, AK6, AK1, AK7, AK3, AK5, AK9, AK4, AK8, TAF9, ACP3, NT5C2, NT5C1A, NT5C3A, NT5C, NT5E, NT5C3B, RBAK, NT5C1B, NT5M, NT5C1B-RDH14, ADK, DCK, PDE4A, PDE8A, PDE6C, PDE4C, PDE10A, PDE8B, PDE4D, PDE1A, PDE1B, PDE11A, PDE6A, PDE6B, IL18BP, PDE5A, PDE6H, PDE3B, PDE1C, PDE6D, PDE9A, PDE7B, PDE3A, PDE4B, PDE6G, PDE2A, PDE7A, GUK1, ATIC, IMPDH1, IMPDH2, ADSS2, ADSS1, GMPS, AMPD2, AMPD1, AMPD3, APRT, ITPA, PKM, PKLR, PPAT, TNRC6B, ADSL, HPRT1, GMPR2, GMPR, ACADVL, ACOX3, ACADM, ACAD8, ACAD9, ADA2, ADA, HKDC1, HK1, HK2, HK3, GDA, XDH, PNP, DGUOK, TYMP, RRM2B, TXN2, RRM1, RRM2, TXN, GART, PAICS, PFAS, UCK1, UCK2, UCKL1, PRDX6, EPX, PXDN, PXDNL, LPO, TRPM2, NUDT5, ADPRM, NUDT9, NME1-NME2, NME3, NME4, NME5, NME7, NME6, NME1, NME2

Subsystem: Purine metabolism